One subsystem of PmegMOA_fromBsubt (HSalasPedr/TFM_HugoSalas), a genome-scale metabolic model of Bacillus subtilis subsp. subtilis str. 168: 4 reactions.
The model file names no subsystems; reactions are grouped by the subsystem or pathway that their identifiers have in BiGG, VMH, KEGG or MetaCyc, so a group may be only a fragment of its pathway.

1. Lipoteichoic acid synthesis  n24   linked  glucose substituted
   2400 CDPglycerol + Diglucosyl 1 2 diacylglycerol + 2400 UDPglucose -> 2400 CMP + 4800 H+ + Lipoteichoic acid n24 linked glucose substituted + 2400 UDP  (cytosol)

2. Lipoteichoic acid synthesis  n24   linked  N acetylglucosamine substituted
   2400 CDPglycerol + Diglucosyl 1 2 diacylglycerol + 2400 UDP-N-acetyl-D-glucosamine -> 2400 CMP + 4800 H+ + Lipoteichoic acid n24 linked N acetyl D glucosamine + 2400 UDP  (cytosol)

3. Lipoteichoic acid synthesis  n24   linked  unsubstituted
   2400 CDPglycerol + Diglucosyl 1 2 diacylglycerol -> 2400 CMP + 2400 H+ + Lipoteichoic acid n24 linked unsubstituted  (cytosol)

4. Peptidoglycan subunit synthesis
   Undecaprenyl-diphospho-N-acetylmuramoyl-(N-acetylglucosamine)-L-ala-D-glu-meso-2,6-diaminopimeloyl-D-ala-D-ala -> H+ + Peptidoglycan subunit of Bacillus subtilis + Undecaprenyl diphosphate  (cytosol)

Subsystem: Cell wall